Lysine biosynthesis - Polynucleobacter sp. KF022
KEGG pathway polk00300
Organism: Polynucleobacter sp. KF022 (Prokaryotes > Bacteria > Betaproteobacteria > Polynucleobacter)
Genes are placed on KEGG's reference pathway by orthology. The organism may not use every step.
Only part of this genome's gene assignments is listed here.
Class: Metabolism > Amino acid metabolism

## Lysine biosynthesis, succinyl-DAP pathway, aspartate => lysine (module M00016, complete in this genome)
1. L-Aspartate => 4-Phospho-L-aspartate. Reaction R00480.
2. 4-Phospho-L-aspartate => L-Aspartate 4-semialdehyde. L-Aspartate 4-semialdehyde + Orthophosphate + NADP+ <=> 4-Phospho-L-aspartate + NADPH + H+ (R02291, EC 1.2.1.11). Catalysed by aspartate-semialdehyde dehydrogenase: asd (PKF022_08000).
3. L-Aspartate 4-semialdehyde => (2S,4S)-4-Hydroxy-2,3,4,5-tetrahydrodipicolinate. Reaction R10147.
4. (2S,4S)-4-Hydroxy-2,3,4,5-tetrahydrodipicolinate => 2,3,4,5-Tetrahydrodipicolinate. 2,3,4,5-Tetrahydrodipicolinate + NAD+ + H2O <=> (2S,4S)-4-Hydroxy-2,3,4,5-tetrahydrodipicolinate + NADH + H+ (R04198, EC 1.17.1.8). Catalysed by 4-hydroxy-tetrahydrodipicolinate reductase: dapB (PKF022_02370). Alternatively: 2,3,4,5-Tetrahydrodipicolinate + NADP+ + H2O <=> (2S,4S)-4-Hydroxy-2,3,4,5-tetrahydrodipicolinate + NADPH + H+ (R04199, EC 1.17.1.8). Catalysed by 4-hydroxy-tetrahydrodipicolinate reductase: dapB.
5. 2,3,4,5-Tetrahydrodipicolinate => N-Succinyl-2-L-amino-6-oxoheptanedioate. Succinyl-CoA + 2,3,4,5-Tetrahydrodipicolinate + H2O <=> CoA + N-Succinyl-2-L-amino-6-oxoheptanedioate (R04365, EC 2.3.1.117). Catalysed by 2,3,4,5-tetrahydropyridine-2,6-dicarboxylate N-succinyltransferase: dapD (PKF022_05540).
6. N-Succinyl-2-L-amino-6-oxoheptanedioate <=> N-Succinyl-LL-2,6-diaminoheptanedioate. N-Succinyl-LL-2,6-diaminoheptanedioate + 2-Oxoglutarate <=> N-Succinyl-2-L-amino-6-oxoheptanedioate + L-Glutamate (R04475, EC 2.6.1.17). Catalysed by acetylornithine/N-succinyldiaminopimelate aminotransferase: argD (PKF022_15380).
7. N-Succinyl-LL-2,6-diaminoheptanedioate => LL-2,6-Diaminoheptanedioate. N-Succinyl-LL-2,6-diaminoheptanedioate + H2O <=> Succinate + LL-2,6-Diaminoheptanedioate (R02734, EC 3.5.1.18). Catalysed by succinyl-diaminopimelate desuccinylase: dapE (PKF022_05530).
8. LL-2,6-Diaminoheptanedioate <=> meso-2,6-Diaminoheptanedioate (R02735, EC 5.1.1.7). Catalysed by diaminopimelate epimerase: dapF (PKF022_18050).
9. meso-2,6-Diaminoheptanedioate => L-Lysine. meso-2,6-Diaminoheptanedioate <=> L-Lysine + CO2 (R00451, EC 4.1.1.20). Catalysed by diaminopimelate decarboxylase: lysA (PKF022_00820).

## Further reactions
meso-2,6-Diaminoheptanedioate => UDP-N-acetylmuramoyl-L-alanyl-gamma-D-glutamyl-meso-2,6-diaminopimelate. ATP + UDP-N-acetylmuramoyl-L-alanyl-D-glutamate + meso-2,6-Diaminoheptanedioate <=> ADP + Orthophosphate + UDP-N-acetylmuramoyl-L-alanyl-gamma-D-glutamyl-meso-2,6-diaminopimelate (R02788, EC 6.3.2.13). Catalysed by UDP-N-acetylmuramoyl-L-alanyl-D-glutamate--2,6-diaminopimelate ligase: murE (PKF022_01640).
UDP-N-acetylmuramoyl-L-alanyl-gamma-D-glutamyl-meso-2,6-diaminopimelate => UDP-N-acetylmuramoyl-L-alanyl-D-glutamyl-6-carboxy-L-lysyl-D-alanyl-D-alanine. ATP + UDP-N-acetylmuramoyl-L-alanyl-gamma-D-glutamyl-meso-2,6-diaminopimelate + D-Alanyl-D-alanine <=> ADP + Orthophosphate + UDP-N-acetylmuramoyl-L-alanyl-D-glutamyl-6-carboxy-L-lysyl-D-alanyl-D-alanine (R04617, EC 6.3.2.10). Catalysed by UDP-N-acetylmuramoyl-tripeptide--D-alanyl-D-alanine ligase: murF (PKF022_01650).
L-Homoserine <=> L-Aspartate 4-semialdehyde. L-Homoserine + NAD+ <=> L-Aspartate 4-semialdehyde + NADH + H+ (R01773, EC 1.1.1.3). Catalysed by homoserine dehydrogenase: hom (PKF022_04710).
L-Homoserine <=> L-Aspartate 4-semialdehyde. L-Homoserine + NADP+ <=> L-Aspartate 4-semialdehyde + NADPH + H+ (R01775, EC 1.1.1.3). Catalysed by homoserine dehydrogenase: hom.

## Modules complete in this genome
Lysine biosynthesis, succinyl-DAP pathway, aspartate => lysine (M00016)
